Reactions with no subsystem in Latilactobacillus sakei (part 1 of 3)
Subsystem of Latilactobacillus_sakei_ELA214391_testmultiplegenomes (TheMEMOLab/SalmonMicrobialGenomeAtlas_SMGA), a genome-scale metabolic model of Latilactobacillus sakei. It holds 239 reactions and 185 genes.

1. Adenosine 3 5 bisphosphate 3 phosphohydrolase (R_rxn00137), EC 3.1.3.7
   H2O + Adenosine 3',5'-bisphosphate -> Phosphate + AMP  (cytosol)
   Genes: unknown gene

2. citrate oxaloacetate lyase forming acetate from the pro S carboxymethyl group of citrate (R_rxn00265), EC 4.1.3.6
   Citrate -> Oxaloacetate + Acetate  (cytosol)
   Genes: Latilactobacillus_sakei_ELA214391__testmultiplegenomes.RAST.CDS.1276 or Latilactobacillus_sakei_ELA214391__testmultiplegenomes.RAST.CDS.1277 or Latilactobacillus_sakei_ELA214391__testmultiplegenomes.RAST.CDS.1275

3. ATP D fructose 6 phosphotransferase (R_rxn00547), EC 2.7.1.1, 2.7.1.4
   ATP + D-Fructose -> H+ + ADP + D-Fructose 6-phosphate  (cytosol)
   Genes: Latilactobacillus_sakei_ELA214391__testmultiplegenomes.RAST.CDS.1909

4. D glucose 6 phosphate aldose ketose isomerase (R_rxn00558), EC 5.3.1.9
   D-Glucose 6-phosphate <-> D-Fructose 6-phosphate  (cytosol)
   Genes: Latilactobacillus_sakei_ELA214391__testmultiplegenomes.RAST.CDS.2031 or Latilactobacillus_sakei_ELA214391__testmultiplegenomes.RAST.CDS.1236 or Latilactobacillus_sakei_ELA214391__testmultiplegenomes.RAST.CDS.2000 or Latilactobacillus_sakei_ELA214391__testmultiplegenomes.RAST.CDS.2032 or Latilactobacillus_sakei_ELA214391__testmultiplegenomes.RAST.CDS.1999

5. D mannose 6 phosphate aldose ketose isomerase (R_rxn00559), EC 5.3.1.8
   D-Mannose 6-phosphate <-> D-Fructose 6-phosphate  (cytosol)
   Genes: Latilactobacillus_sakei_ELA214391__testmultiplegenomes.RAST.CDS.1201

6. 6 phospho beta D glucosyl 1 4 D glucose 6 phosphoglucohydrolase (R_rxn00608), EC 3.2.1.86
   H2O + 6-Phospho-beta-D-glucosyl-(1,4)-D-glucose -> D-Glucose + D-Glucose 6-phosphate  (cytosol)
   Genes: Latilactobacillus_sakei_ELA214391__testmultiplegenomes.RAST.CDS.1643

7. Arbutin 6 phosphate glucohydrolase (R_rxn08025), EC 3.2.1.86
   H2O + Arbutin 6-phosphate <-> D-Glucose 6-phosphate + Hydroquinone  (cytosol)
   Genes: Latilactobacillus_sakei_ELA214391__testmultiplegenomes.RAST.CDS.1643

8. Lactose galactohydrolase (R_rxn00816), EC 3.2.1.108, 3.2.1.23
   H2O + Lactose <-> D-Glucose + D-Galactose  (cytosol)
   Genes: Latilactobacillus_sakei_ELA214391__testmultiplegenomes.RAST.CDS.1826 or Latilactobacillus_sakei_ELA214391__testmultiplegenomes.RAST.CDS.1825

9. 3 Phospho D glyceroyl phosphate phosphohydrolase (R_rxn01103), EC 3.6.1.7
   H2O + 3-Phospho-D-glyceroyl phosphate -> H+ + Phosphate + 3-Phospho-D-glycerate  (cytosol)
   Genes: Latilactobacillus_sakei_ELA214391__testmultiplegenomes.RAST.CDS.1491

10. Acetyl CoA maltose O acetyltransferase (R_rxn01133), EC 2.3.1.79
   Acetyl-CoA + Maltose -> Coenzyme A + Acetyl-maltose  (cytosol)
   Genes: Latilactobacillus_sakei_ELA214391__testmultiplegenomes.RAST.CDS.1983 or Latilactobacillus_sakei_ELA214391__testmultiplegenomes.RAST.CDS.64

11. Dihydrolipoamide NAD plus oxidoreductase (R_rxn01241), EC 1.8.1.4
   Nicotinamide adenine dinucleotide + Dihydrolipoamide <-> H+ + Nicotinamide adenine dinucleotide - reduced + Lipoamide  (cytosol)
   Genes: Latilactobacillus_sakei_ELA214391__testmultiplegenomes.RAST.CDS.1136

12. O Succinylbenzoyl CoA 1 4 dihydroxy 2 naphthoate lyase (R_rxn02898), EC 4.1.3.36
   O-Succinylbenzoyl-CoA -> Coenzyme A + 1,4-Dihydroxy-2-naphthoate  (cytosol)
   Genes: unknown gene

13. ATP L selenomethione S adenosyltransferase (R_rxn03264), EC 2.5.1.6
   ATP + H2O + Selenomethionine -> H+ + Phosphate + Diphosphate + Se-Adenosylselenomethionine  (cytosol)
   Genes: Latilactobacillus_sakei_ELA214391__testmultiplegenomes.RAST.CDS.497

14. Undecaprenyl diphospho N acetylmuramoyl N acetylglucosamine (R_rxn03406), EC 6.3.1.2
   ATP + Ammonium + Undecaprenyl-diphospho-N-acetylmuramoyl-(N-acetylglucosamine)-L-alanyl-D-glutamyl-L-lysyl-D-alanyl-D-alanine -> H+ + ADP + Phosphate + Undecaprenyl-diphospho-N-acetylmuramoyl-(N-acetylglucosamine)-L-alanyl-D-glutaminyl-L-lysyl-D-alanyl-D-alanine  (cytosol)
   Genes: Latilactobacillus_sakei_ELA214391__testmultiplegenomes.RAST.CDS.1432

15. Undecaprenyl diphospho N acetylmuramoyl N acetylglucosamine (R_rxn03409), EC 6.3.1.2
   ATP + Ammonium + Undecaprenyl-diphospho-N-acetylmuramoyl-(N-acetylglucosamine)-L-ala-D-glu-meso-2,6-diaminopimeloyl-D-ala-D-ala -> H+ + ADP + Phosphate + Undecaprenyl-diphospho-N-acetylmuramoyl-(N-acetylglucosamine)-L-alanyl-D-glutaminyl-meso-2,6-diaminopimeloyl-D-alanyl-D-alanine  (cytosol)
   Genes: Latilactobacillus_sakei_ELA214391__testmultiplegenomes.RAST.CDS.1432

16. R06063 (R_rxn04132)
   H2O + 5-Hydroxyisourate -> H+ + CO2 + alltn_R  (cytosol)
   Genes: unknown gene

17. R06064 (R_rxn04133)
   H2O + 5-Hydroxyisourate -> H+ + CO2 + Allantoin  (cytosol)
   Genes: unknown gene

18. menaquinone biosynthesis protein related (R_rxn04675), EC 2.5.1.64, 4.1.1.71, 4.1.3.-
   H+ + 2-Oxoglutarate + Isochorismate -> Pyruvate + CO2 + 2-Succinyl-6-hydroxy-2,4-cyclohexadiene-1-carboxylate  (cytosol)
   Genes: unknown gene

19. CTP pyruvate 2 O phosphotransferase (R_rxn00411), EC 2.7.1.40
   Pyruvate + CTP -> H+ + Phosphoenolpyruvate + CDP  (cytosol)
   Genes: Latilactobacillus_sakei_ELA214391__testmultiplegenomes.RAST.CDS.1087

20. UTP pyruvate 2 O phosphotransferase (R_rxn00460), EC 2.7.1.40
   Pyruvate + UTP -> H+ + UDP + Phosphoenolpyruvate  (cytosol)
   Genes: Latilactobacillus_sakei_ELA214391__testmultiplegenomes.RAST.CDS.1087

21. 3 deoxy D manno octulosonate D arabinose lyase pyruvate forming (R_rxn01151), EC 4.1.2.23
   Pyruvate + D Arabinose -> 3-Deoxy-D-manno-2-octulosonate  (cytosol)
   Genes: unknown gene

22. 4 methyl 3 hydroxy hexanoyl ACP hydro lyase (R_rxn05361), EC 4.2.1.0
   4-methyl-3-hydroxy-hexanoyl-ACP <-> H2O + 4mthex2eACP  (cytosol)
   Genes: Latilactobacillus_sakei_ELA214391__testmultiplegenomes.RAST.CDS.879 or Latilactobacillus_sakei_ELA214391__testmultiplegenomes.RAST.CDS.886

23. 4 methyl trans hex 2 enoyl ACP NAD plus oxidoreductase A specific (R_rxn05433), EC 1.3.1.0
   H+ + Nicotinamide adenine dinucleotide - reduced + 4mthex2eACP -> Nicotinamide adenine dinucleotide + 4mhexACP  (cytosol)
   Genes: Latilactobacillus_sakei_ELA214391__testmultiplegenomes.RAST.CDS.890

24. 10 methyl 3 hydroxy dodecanoyl ACP hydro lyase (R_rxn05373), EC 4.2.1.0
   10m3hddcaACP <-> H2O + 10mtddec2eACP  (cytosol)
   Genes: Latilactobacillus_sakei_ELA214391__testmultiplegenomes.RAST.CDS.879 or Latilactobacillus_sakei_ELA214391__testmultiplegenomes.RAST.CDS.886

25. 10 methyl trans dodec 2 enoyl ACP NAD plus oxidoreductase A specific (R_rxn05436), EC 1.3.1.0
   H+ + Nicotinamide adenine dinucleotide - reduced + 10mtddec2eACP -> Nicotinamide adenine dinucleotide + 10mddcaACP  (cytosol)
   Genes: Latilactobacillus_sakei_ELA214391__testmultiplegenomes.RAST.CDS.890

26. 14 methyl 3 hydroxy hexa decanoyl ACP hydro lyase (R_rxn05381), EC 4.2.1.0
   14m3hpalmACP <-> H2O + 14mtpalm2eACP  (cytosol)
   Genes: Latilactobacillus_sakei_ELA214391__testmultiplegenomes.RAST.CDS.886 or Latilactobacillus_sakei_ELA214391__testmultiplegenomes.RAST.CDS.879

27. 14 methyl trans hexa dec 2 enoyl ACP NAD plus oxidoreductase A specific (R_rxn05438), EC 1.3.1.0
   H+ + Nicotinamide adenine dinucleotide - reduced + 14mtpalm2eACP -> Nicotinamide adenine dinucleotide + 14mpalmACP  (cytosol)
   Genes: Latilactobacillus_sakei_ELA214391__testmultiplegenomes.RAST.CDS.890

28. 5 methyl 3 hydroxy hexanoyl ACP hydro lyase (R_rxn05386), EC 4.2.1.0
   5m3hhexACP <-> H2O + 5mthex2eACP  (cytosol)
   Genes: Latilactobacillus_sakei_ELA214391__testmultiplegenomes.RAST.CDS.886 or Latilactobacillus_sakei_ELA214391__testmultiplegenomes.RAST.CDS.879

29. 5 methyl trans hex 2 enoyl ACP NAD plus oxidoreductase A specific (R_rxn05439), EC 1.3.1.0
   H+ + Nicotinamide adenine dinucleotide - reduced + 5mthex2eACP -> Nicotinamide adenine dinucleotide + 5mhexACP  (cytosol)
   Genes: Latilactobacillus_sakei_ELA214391__testmultiplegenomes.RAST.CDS.890

30. 7 methyl 3 hydroxy octanoyl ACP hydro lyase (R_rxn05390), EC 4.2.1.0
   7m3hocACP <-> H2O + 7mtoct2eACP  (cytosol)
   Genes: Latilactobacillus_sakei_ELA214391__testmultiplegenomes.RAST.CDS.886 or Latilactobacillus_sakei_ELA214391__testmultiplegenomes.RAST.CDS.879

31. 7 methyl trans oct 2 enoyl ACP NAD plus oxidoreductase A specific (R_rxn05440), EC 1.3.1.0
   H+ + Nicotinamide adenine dinucleotide - reduced + 7mtoct2eACP -> Nicotinamide adenine dinucleotide + 7mocACP  (cytosol)
   Genes: Latilactobacillus_sakei_ELA214391__testmultiplegenomes.RAST.CDS.890

32. 11 methyl 3 hydroxy dodecanoyl ACP hydro lyase (R_rxn05398), EC 4.2.1.0
   11m3hddcaACP <-> H2O + 11mtddec2eACP  (cytosol)
   Genes: Latilactobacillus_sakei_ELA214391__testmultiplegenomes.RAST.CDS.879 or Latilactobacillus_sakei_ELA214391__testmultiplegenomes.RAST.CDS.886

33. 11 methyl trans dodec 2 enoyl ACP NAD plus oxidoreductase A specific (R_rxn05442), EC 1.3.1.0
   H+ + Nicotinamide adenine dinucleotide - reduced + 11mtddec2eACP -> Nicotinamide adenine dinucleotide + 11mddcaACP  (cytosol)
   Genes: Latilactobacillus_sakei_ELA214391__testmultiplegenomes.RAST.CDS.890

34. 15 methyl 3 hydroxy hexa decanoyl ACP hydro lyase (R_rxn05406), EC 4.2.1.0
   15m3hpalmACP <-> H2O + 15mtpalm2eACP  (cytosol)
   Genes: Latilactobacillus_sakei_ELA214391__testmultiplegenomes.RAST.CDS.879 or Latilactobacillus_sakei_ELA214391__testmultiplegenomes.RAST.CDS.886

35. 15 methyl trans hexa dec 2 enoyl ACP NAD plus oxidoreductase A specific (R_rxn05444), EC 1.3.1.0
   H+ + Nicotinamide adenine dinucleotide - reduced + 15mtpalm2eACP -> Nicotinamide adenine dinucleotide + 15mpalmACP  (cytosol)
   Genes: Latilactobacillus_sakei_ELA214391__testmultiplegenomes.RAST.CDS.890

36. 6 methyl trans oct 2 enoyl ACP NAD plus oxidoreductase A specific (R_rxn05434), EC 1.3.1.0
   H+ + Nicotinamide adenine dinucleotide - reduced + 6mtoct2eACP -> Nicotinamide adenine dinucleotide + 6mocACP  (cytosol)
   Genes: Latilactobacillus_sakei_ELA214391__testmultiplegenomes.RAST.CDS.890

37. 8 methyl trans dec 2 enoyl ACP NAD plus oxidoreductase A specific (R_rxn05435), EC 1.3.1.0
   H+ + Nicotinamide adenine dinucleotide - reduced + 8mtdec2eACP -> Nicotinamide adenine dinucleotide + 8mdcaACP  (cytosol)
   Genes: Latilactobacillus_sakei_ELA214391__testmultiplegenomes.RAST.CDS.890

38. 12 methyl trans tetra dec 2 enoyl ACP NAD plus oxidoreductase A specific (R_rxn05437), EC 1.3.1.0
   H+ + Nicotinamide adenine dinucleotide - reduced + 12mtmrs2eACP -> Nicotinamide adenine dinucleotide + 12mmyrsACP  (cytosol)
   Genes: Latilactobacillus_sakei_ELA214391__testmultiplegenomes.RAST.CDS.890

39. 9 methyl trans dec 2 enoyl ACP NAD plus oxidoreductase A specific (R_rxn05441), EC 1.3.1.0
   H+ + Nicotinamide adenine dinucleotide - reduced + 9mtdec2eACP -> Nicotinamide adenine dinucleotide + 9mdcaACP  (cytosol)
   Genes: Latilactobacillus_sakei_ELA214391__testmultiplegenomes.RAST.CDS.890

40. 13 methyl trans tetra dec 2 enoyl ACP NAD plus oxidoreductase A specific (R_rxn05443), EC 1.3.1.0
   H+ + Nicotinamide adenine dinucleotide - reduced + 13mtmrs2eACP -> Nicotinamide adenine dinucleotide + 13mmyrsACP  (cytosol)
   Genes: Latilactobacillus_sakei_ELA214391__testmultiplegenomes.RAST.CDS.890

41. 4 methyl trans pent 2 enoyl ACP NAD plus oxidoreductase A specific (R_rxn05445), EC 1.3.1.0
   H+ + Nicotinamide adenine dinucleotide - reduced + 4mtpent2eACP -> Nicotinamide adenine dinucleotide + 4mpentACP  (cytosol)
   Genes: Latilactobacillus_sakei_ELA214391__testmultiplegenomes.RAST.CDS.890

42. 6 methyl trans hept 2 enoyl ACP NAD plus oxidoreductase A specific (R_rxn05446), EC 1.3.1.0
   H+ + Nicotinamide adenine dinucleotide - reduced + 6mthept2eACP -> Nicotinamide adenine dinucleotide + 6mheptACP  (cytosol)
   Genes: Latilactobacillus_sakei_ELA214391__testmultiplegenomes.RAST.CDS.890

43. 8 methyl trans non 2 enoyl ACP NAD plus oxidoreductase A specific (R_rxn05447), EC 1.3.1.0
   H+ + Nicotinamide adenine dinucleotide - reduced + 8mtnon2eACP -> Nicotinamide adenine dinucleotide + 8mnonACP  (cytosol)
   Genes: Latilactobacillus_sakei_ELA214391__testmultiplegenomes.RAST.CDS.890

44. 10 methyl trans undec 2 enoyl ACP NAD plus oxidoreductase A specific (R_rxn05448), EC 1.3.1.0
   H+ + Nicotinamide adenine dinucleotide - reduced + 10mtundec2eACP -> Nicotinamide adenine dinucleotide + 10mundecACP  (cytosol)
   Genes: Latilactobacillus_sakei_ELA214391__testmultiplegenomes.RAST.CDS.890

45. 12 methyl trans tridec 2 enoyl ACP NAD plus oxidoreductase A specific (R_rxn05449), EC 1.3.1.0
   H+ + Nicotinamide adenine dinucleotide - reduced + 12mttritec2eACP -> Nicotinamide adenine dinucleotide + 12mtridecACP  (cytosol)
   Genes: Latilactobacillus_sakei_ELA214391__testmultiplegenomes.RAST.CDS.890

46. 14 methyl trans pentadec 2 enoyl ACP NAD plus oxidoreductase A specific (R_rxn05450), EC 1.3.1.0
   H+ + Nicotinamide adenine dinucleotide - reduced + 14mtpentdec2eACP -> Nicotinamide adenine dinucleotide + 14mpentdecACP  (cytosol)
   Genes: Latilactobacillus_sakei_ELA214391__testmultiplegenomes.RAST.CDS.890

47. Acyl carrier protein acetyltransferase (R_rxn05457)
   Coenzyme A + Myristoyl-ACP (n-C14:0ACP) <-> Tetradecanoyl-CoA (n-C14:0CoA) + ACP  (cytosol)
   Genes: Latilactobacillus_sakei_ELA214391__testmultiplegenomes.RAST.CDS.882

48. stearyl ACP acyl carrier protein transferase (R_rxn05459), EC 2.3.1.3
   H+ + Coenzyme A + Octadecanoyl-ACP (n-C18:0ACP) <-> ACP + Stearoyl-CoA (n-C18:0CoA)  (cytosol)
   Genes: Latilactobacillus_sakei_ELA214391__testmultiplegenomes.RAST.CDS.882 or Latilactobacillus_sakei_ELA214391__testmultiplegenomes.RAST.CDS.374

49. acyl acyl carrier protein synthetase n C14 1 (R_rxn08015), EC 6.2.1.20
   ATP + ACP + Tetradecenoate (n-C14:1) -> 2 H+ + Diphosphate + AMP + Cis-tetradec-7-enoyl-[acyl-carrier protein] (n-C14:1)  (cytosol)
   Genes: Latilactobacillus_sakei_ELA214391__testmultiplegenomes.RAST.CDS.768 or Latilactobacillus_sakei_ELA214391__testmultiplegenomes.RAST.CDS.881

50. glycerol 3 phosphate acyltransferase C14 1 (R_rxn08548), EC 2.3.1.15
   2 H+ + Glycerol 3-phosphate + Cis-tetradec-7-enoyl-[acyl-carrier protein] (n-C14:1) -> ACP + 1-tetradec-7-enoyl-sn-glycerol 3-phosphate  (cytosol)
   Genes: Latilactobacillus_sakei_ELA214391__testmultiplegenomes.RAST.CDS.768 or Latilactobacillus_sakei_ELA214391__testmultiplegenomes.RAST.CDS.881

51. Lysophospholipase L1 2 acylglycerophosphotidate n C14 1 periplasm (R_rxn08798), EC 3.1.1.5
   H2O + 1-tetradec-7-enoyl-sn-glycerol 3-phosphate -> 2 H+ + Glycerol 3-phosphate + Tetradecenoate (n-C14:1)  (cytosol)
   Genes: Latilactobacillus_sakei_ELA214391__testmultiplegenomes.RAST.CDS.1534

52. glycerol 3 phosphate acyltransferase C12 0 (R_rxn08546), EC 2.3.1.15
   Glycerol 3-phosphate + Dodecanoyl-ACP (n-C12:0ACP) -> ACP + 1-dodecanoyl-sn-glycerol 3-phosphate  (cytosol)
   Genes: Latilactobacillus_sakei_ELA214391__testmultiplegenomes.RAST.CDS.881 or Latilactobacillus_sakei_ELA214391__testmultiplegenomes.RAST.CDS.768

53. Lysophospholipase L1 2 acylglycerophosphotidate n C12 0 periplasm (R_rxn08796), EC 3.1.1.5
   H2O + 1-dodecanoyl-sn-glycerol 3-phosphate <-> H+ + Glycerol 3-phosphate + Dodecanoate (n-C12:0)  (cytosol)
   Genes: Latilactobacillus_sakei_ELA214391__testmultiplegenomes.RAST.CDS.1534

54. laurate acyl carrier protein ligase (R_rxn08020), EC 6.2.1.20
   ATP + ACP + Dodecanoate (n-C12:0) -> H+ + Diphosphate + AMP + Dodecanoyl-ACP (n-C12:0ACP)  (cytosol)
   Genes: Latilactobacillus_sakei_ELA214391__testmultiplegenomes.RAST.CDS.768 or Latilactobacillus_sakei_ELA214391__testmultiplegenomes.RAST.CDS.881

55. Lysophospholipase L1 2 acylglycerophosphoethanolamine n C12 0 periplasm (R_rxn08803), EC 3.1.1.5
   H2O + 1-Acyl-sn-glycero-3-phosphoethanolamine (n-C12:0) <-> H+ + Sn-Glycero-3-phosphoethanolamine + Dodecanoate (n-C12:0)  (cytosol)
   Genes: Latilactobacillus_sakei_ELA214391__testmultiplegenomes.RAST.CDS.1534

56. Lysophospholipase L1 2 acylglycerophosphoglycerol n C12 0 periplasm (R_rxn08810), EC 3.1.1.5
   H2O + 1-Acyl-sn-glycero-3-phosphoglycerol (n-C12:0) <-> H+ + Dodecanoate (n-C12:0) + Glycerophosphoglycerol  (cytosol)
   Genes: Latilactobacillus_sakei_ELA214391__testmultiplegenomes.RAST.CDS.1534

57. Lysophospholipase L2 2 acylglycerophosphotidate n C12 0 (R_rxn08817), EC 3.1.1.5
   H2O + 2-dodecanoyl-sn-glycerol 3-phosphate <-> 2 H+ + Glycerol 3-phosphate + Dodecanoate (n-C12:0)  (cytosol)
   Genes: Latilactobacillus_sakei_ELA214391__testmultiplegenomes.RAST.CDS.1534

58. Lysophospholipase L2 2 acylglycerophosphoethanolamine n C12 0 (R_rxn08838), EC 3.1.1.5
   H2O + 2-Acyl-sn-glycero-3-phosphoethanolamine (n-C12:0) <-> H+ + Sn-Glycero-3-phosphoethanolamine + Dodecanoate (n-C12:0)  (cytosol)
   Genes: Latilactobacillus_sakei_ELA214391__testmultiplegenomes.RAST.CDS.1534

59. Lysophospholipase L2 2 acylglycerophosphoglycerol n C12 0 (R_rxn08845), EC 3.1.1.5
   H2O + 2-Acyl-sn-glycero-3-phosphoglycerol (n-C12:0) <-> H+ + Dodecanoate (n-C12:0) + Glycerophosphoglycerol  (cytosol)
   Genes: Latilactobacillus_sakei_ELA214391__testmultiplegenomes.RAST.CDS.1534

60. Glycerophosphodiester phosphodiesterase (R_rxn08669), EC 3.1.4.46
   H2O + Glycerophosphoglycerol -> H+ + Glycerol 3-phosphate + Glycerol  (cytosol)
   Genes: Latilactobacillus_sakei_ELA214391__testmultiplegenomes.RAST.CDS.457 or Latilactobacillus_sakei_ELA214391__testmultiplegenomes.RAST.CDS.613 or Latilactobacillus_sakei_ELA214391__testmultiplegenomes.RAST.CDS.279 or Latilactobacillus_sakei_ELA214391__testmultiplegenomes.RAST.CDS.278

61. glycerol 3 phosphate acyltransferase C16 0 (R_rxn08549), EC 2.3.1.15
   2 H+ + Glycerol 3-phosphate + Palmitoyl-ACP (n-C16:0ACP) -> ACP + 1-hexadecanoyl-sn-glycerol 3-phosphate  (cytosol)
   Genes: Latilactobacillus_sakei_ELA214391__testmultiplegenomes.RAST.CDS.881 or Latilactobacillus_sakei_ELA214391__testmultiplegenomes.RAST.CDS.768

62. Lysophospholipase L1 2 acylglycerophosphotidate n C16 0 periplasm (R_rxn08799), EC 3.1.1.5
   H2O + 1-hexadecanoyl-sn-glycerol 3-phosphate <-> 2 H+ + Glycerol 3-phosphate + Hexadecanoate (n-C16:0)  (cytosol)
   Genes: Latilactobacillus_sakei_ELA214391__testmultiplegenomes.RAST.CDS.1534

63. glycerol 3 phosphate dehydrogenase menaquinone 8 (R_rxn08557), EC 1.1.99.5
   Glycerol 3-phosphate + Menaquinone 8 -> Dihydroxyacetone phosphate + Menaquinol 8  (cytosol)
   Genes: Latilactobacillus_sakei_ELA214391__testmultiplegenomes.RAST.CDS.718

64. Glycerophosphodiester phosphodiesterase Glycerophosphoserine (R_rxn08668), EC 3.1.4.46
   H2O + Glycerophosphoserine <-> H+ + L-Serine + Glycerol 3-phosphate  (cytosol)
   Genes: Latilactobacillus_sakei_ELA214391__testmultiplegenomes.RAST.CDS.278 or Latilactobacillus_sakei_ELA214391__testmultiplegenomes.RAST.CDS.457 or Latilactobacillus_sakei_ELA214391__testmultiplegenomes.RAST.CDS.613 or Latilactobacillus_sakei_ELA214391__testmultiplegenomes.RAST.CDS.279

65. Lysophospholipase L1 2 acylglycerophosphotidate n C14 0 periplasm (R_rxn08797), EC 3.1.1.5
   H2O + 1-tetradecanoyl-sn-glycerol 3-phosphate <-> H+ + Glycerol 3-phosphate + Tetradecanoate (n-C14:0)  (cytosol)
   Genes: Latilactobacillus_sakei_ELA214391__testmultiplegenomes.RAST.CDS.1534

66. Lysophospholipase L1 2 acylglycerophosphotidate n C16 1 periplasm (R_rxn08800), EC 3.1.1.5
   H2O + 1-hexadec-9-enoyl-sn-glycerol 3-phosphate <-> 2 H+ + Glycerol 3-phosphate + Hexadecenoate (n-C16:1)  (cytosol)
   Genes: Latilactobacillus_sakei_ELA214391__testmultiplegenomes.RAST.CDS.1534

67. Lysophospholipase L1 2 acylglycerophosphotidate n C18 0 periplasm (R_rxn08801), EC 3.1.1.5
   H2O + 1-octadecanoyl-sn-glycerol 3-phosphate <-> H+ + Glycerol 3-phosphate + Octadecanoate (n-C18:0)  (cytosol)
   Genes: Latilactobacillus_sakei_ELA214391__testmultiplegenomes.RAST.CDS.1534

68. Lysophospholipase L1 2 acylglycerophosphotidate n C18 1 periplasm (R_rxn08802), EC 3.1.1.5
   H2O + 1-octadec-11-enoyl-sn-glycerol 3-phosphate <-> 2 H+ + Glycerol 3-phosphate + Octadecenoate (n-C18:1)  (cytosol)
   Genes: Latilactobacillus_sakei_ELA214391__testmultiplegenomes.RAST.CDS.1534

69. Lysophospholipase L2 2 acylglycerophosphotidate n C14 0 (R_rxn08818), EC 3.1.1.5
   H2O + 2-tetradecanoyl-sn-glycerol 3-phosphate <-> 2 H+ + Glycerol 3-phosphate + Tetradecanoate (n-C14:0)  (cytosol)
   Genes: Latilactobacillus_sakei_ELA214391__testmultiplegenomes.RAST.CDS.1534

70. Lysophospholipase L2 2 acylglycerophosphotidate n C16 0 (R_rxn08820), EC 3.1.1.5
   H2O + 2-hexadecanoyl-sn-glycerol 3-phosphate <-> 2 H+ + Glycerol 3-phosphate + Hexadecanoate (n-C16:0)  (cytosol)
   Genes: Latilactobacillus_sakei_ELA214391__testmultiplegenomes.RAST.CDS.1534

71. Lysophospholipase L2 2 acylglycerophosphotidate n C16 1 (R_rxn08821), EC 3.1.1.5
   H2O + 2-hexadec-9-enoyl-sn-glycerol 3-phosphate <-> 2 H+ + Glycerol 3-phosphate + Hexadecenoate (n-C16:1)  (cytosol)
   Genes: Latilactobacillus_sakei_ELA214391__testmultiplegenomes.RAST.CDS.1534

72. Lysophospholipase L2 2 acylglycerophosphotidate n C18 0 (R_rxn08822), EC 3.1.1.5
   H2O + 2-octadecanoyl-sn-glycerol 3-phosphate <-> 2 H+ + Glycerol 3-phosphate + Octadecanoate (n-C18:0)  (cytosol)
   Genes: Latilactobacillus_sakei_ELA214391__testmultiplegenomes.RAST.CDS.1534

73. Lysophospholipase L2 2 acylglycerophosphotidate n C18 1 (R_rxn08823), EC 3.1.1.5
   H2O + 2-octadec-11-enoyl-sn-glycerol 3-phosphate <-> 2 H+ + Glycerol 3-phosphate + Octadecenoate (n-C18:1)  (cytosol)
   Genes: Latilactobacillus_sakei_ELA214391__testmultiplegenomes.RAST.CDS.1534

74. Phosphatidylglycerol synthase n C12 0 (R_rxn09108), EC 2.7.8.5
   Glycerol 3-phosphate + CDP-1,2-didodecanoylglycerol <-> CMP + Phosphatidylglycerophosphate (didodecanoyl, n-C12:0)  (cytosol)
   Genes: Latilactobacillus_sakei_ELA214391__testmultiplegenomes.RAST.CDS.513

75. Phosphatidylglycerol synthase n C14 0 (R_rxn09109), EC 2.7.8.5
   Glycerol 3-phosphate + CDP-1,2-ditetradecanoylglycerol <-> CMP + Phosphatidylglycerophosphate (ditetradecanoyl, n-C14:0)  (cytosol)
   Genes: Latilactobacillus_sakei_ELA214391__testmultiplegenomes.RAST.CDS.513

76. Phosphatidylglycerol synthase n C14 1 (R_rxn09110), EC 2.7.8.5
   Glycerol 3-phosphate + CDP-1,2-ditetradec-7-enoylglycerol <-> CMP + Phosphatidylglycerophosphate (ditetradec-7-enoyl, n-C14:1)  (cytosol)
   Genes: Latilactobacillus_sakei_ELA214391__testmultiplegenomes.RAST.CDS.513

77. Phosphatidylglycerol synthase n C16 0 (R_rxn09111), EC 2.7.8.5
   Glycerol 3-phosphate + CDP-1,2-dihexadecanoylglycerol <-> CMP + Phosphatidylglycerophosphate (dihexadecanoyl, n-C16:0)  (cytosol)
   Genes: Latilactobacillus_sakei_ELA214391__testmultiplegenomes.RAST.CDS.513

78. Phosphatidylglycerol synthase n C16 1 (R_rxn09112), EC 2.7.8.5
   Glycerol 3-phosphate + CDP-1,2-dihexadec-9-enoylglycerol <-> CMP + Phosphatidylglycerophosphate (dihexadec-9-enoyl, n-C16:1)  (cytosol)
   Genes: Latilactobacillus_sakei_ELA214391__testmultiplegenomes.RAST.CDS.513

79. Phosphatidylglycerol synthase n C18 0 (R_rxn09113), EC 2.7.8.5
   Glycerol 3-phosphate + CDP-1,2-dioctadecanoylglycerol <-> CMP + Phosphatidylglycerophosphate (dioctadecanoyl, n-C18:0)  (cytosol)
   Genes: Latilactobacillus_sakei_ELA214391__testmultiplegenomes.RAST.CDS.513

80. phosphatidylglycerol phosphate phosphatase periplasm n C18 0 (R_rxn09106), EC 3.1.3.27
   H2O + Phosphatidylglycerophosphate (dioctadecanoyl, n-C18:0) -> H+ + Phosphate + Phosphatidylglycerol (dioctadecanoyl, n-C18:0)  (cytosol)
   Genes: unknown gene

81. stearoyl cardiolipin synthase (R_rxn10336)
   2 Phosphatidylglycerol (dioctadecanoyl, n-C18:0) -> Glycerol + Cardiolipin (tetraoctadecanoyl, n-C18:0)  (cytosol)
   Genes: unknown gene

82. GramNegativeBiomass auto biomass (bio1)
   40.1102 ATP + 35.5403 H2O + 0.00280616 Thiamine diphosphate + 0.00280616 Nicotinamide adenine dinucleotide + 0.00280616 Fe2+ + 0.00280616 Iron (Fe3+) + 0.00280616 Nicotinamide adenine dinucleotide phosphate + 0.00280616 Coenzyme A + 0.0908319 UTP + 0.00280616 FMN + 0.00280616 Flavin adenine dinucleotide oxidized + 0.00280616 Pyridoxal 5'-phosphate + 0.127801 L-Methionine + 0.00280616 S-Adenosyl-L-methionine + 0.179456 L-Serine + 0.219088 L-Glutamate + 0.219088 L-Glutamine + 0.135407 GTP + 0.200831 L-Aspartate + 0.50987 Glycine + 0.427934 L-Alanine + 0.00280616 UDP-N-acetyl-D-glucosamine + 0.200831 L-Asparagine + 0.00280616 Reduced glutathione + 0.00280616 Riboflavin + 0.246697 L-Arginine + 0.0841036 CTP + 0.154519 L-Phenylalanine + 0.120677 L-Tyrosine + 0.0761465 L-Cysteine + 0.00280616 5,6,7,8-Tetrahydrofolate + 0.00280616 10-Formyltetrahydrofolate + 0.211073 L-Threonine + 0.00280616 Sulfate + 0.00280616 Biotin + 0.0189382 DATP + 0.00280616 5-Methyltetrahydrofolate + 0.184355 L-Proline + 0.0131061 DGTP + 0.0189382 DTTP + 0.0131061 DCTP + 0.285438 L-Lysine + 0.00280616 Siroheme + 0.00280616 Adenosylcobalamin + 0.0250106 Undecaprenyl diphosphate + 0.00280616 Protoheme + 0.00280616 Manganese + 0.00280616 Zinc + 0.00280616 Putrescine + 0.00280616 Spermidine + 0.00280616 Potassium + 0.375389 L-Leucine + 0.241799 L-Isoleucine + 0.0792636 L-Histidine + 0.00280616 ACP + 0.00280616 Calcium + 0.00280616 Copper + 0.00280616 Magnesium + 0.0472019 L-Tryptophan + 0.352233 L-Valine + 0.00280616 Chloride + 0.00280616 Co2+ + 0.00280616 Ubiquinone-8 + 0.00280616 Menaquinone 8 + 0.00280616 2-Demethylmenaquinone 8 + 0.0250106 Core oligosaccharide lipid A + 0.0311453 Phosphatidylglycerol (dioctadecanoyl, n-C18:0) + 0.0311453 Phosphatidylethanolamine (dioctadecanoyl, n-C18:0) + 0.0250106 PGP + 0.0311453 Cardiolipin (tetraoctadecanoyl, n-C18:0) + proteinsynth + dnarep + rnatrans -> 40 H+ + 40 ADP + 39.9972 Phosphate + Biomass: total + 0.484607 Diphosphate + 0.00280616 5,6-Dimethylbenzimidazole + 0.00280616 Cobinamide + 0.00280616 Apoprotein + 0.0250106 PGPm1  (cytosol)